Reactions with no subsystem in Enterococcus faecalis Pan7
Subsystem of AGORA2 Enterococcus faecalis Pan7, a genome-scale metabolic model of Enterococcus faecalis Pan7, version 2.01. It holds 11 reactions and 10 genes.

1. ATP synthase (four protons for one ATP), EC 3.6.3.14
   ADP [cytosol] + 4 H+ [extracellular space] + phosphate [cytosol] -> ATP [cytosol] + H2O [cytosol] + 3 H+ [cytosol]
   Genes: unknown gene and UMQ_RS14930 and UMQ_RS14935 and unknown genes and UMQ_RS14925 and UMQ_RS14920 and unknown gene and UMQ_RS14940

2. cytochrome oxidase bd (ubiquinol-8: 2 protons), EC 1.10.3.14
   2 H+ [cytosol] + 0.5 O2 [cytosol] + Ubiquinol-8 [cytosol] -> H2O [cytosol] + 2 H+ [extracellular space] + Ubiquinone-8 [cytosol]
   Genes: 1158666.3.1899_19.peg or 1158666.3.1900.peg

3. frdo, EC 1.18.1.2
   Reduced ferredoxin + NADP+ -> Oxidized ferredoxin + H+ + NADPH  (cytosol)

4. hydrogenase (ubiquinone-8: 2 protons), EC 1.12.99.6
   Hydrogen [cytosol] + 2 H+ [cytosol] + Ubiquinone-8 [cytosol] -> 2 H+ [extracellular space] + Ubiquinol-8 [cytosol]
   Genes: unknown genes and UMQ_RS13030 and unknown gene

5. NADH dehydrogenase (ubiquinone-8 ), EC 1.6.5.3
   H+ + NADH + Ubiquinone-8 -> NAD+ + Ubiquinol-8  (cytosol)
   Genes: UMQ_RS13000 or UMQ_RS05705

6. cytochrome oxidase bd (menaquinol-8: 2 protons), EC 1.10.3.12
   2 H+ [cytosol] + Menaquinol 8 [cytosol] + 0.5 O2 [cytosol] -> H2O [cytosol] + 2 H+ [extracellular space] + Menaquinone 8 [cytosol]
   Genes: 1158666.3.1899_19.peg or 1158666.3.1900.peg

7. NADH dehydrogenase (menaquinone-8 & 0 protons), EC 1.6.5.3
   H+ + Menaquinone 8 + NADH -> Menaquinol 8 + NAD+  (cytosol)
   Genes: UMQ_RS05705 or UMQ_RS13000

8. Trimethylamine N-oxide reductase (menaquinol 8), EC 1.6.6.9
   H+ + Menaquinol 8 + Trimethylamine N-oxide -> H2O + Menaquinone 8 + trimethylamine  (cytosol)

9. bio1
   0.0079397 10-Formyltetrahydrofolate + 0.0079397 2-Demethylmenaquinone 8 + 0.0079397 5-Methyltetrahydrofolate + 0.0079397 acyl carrier protein + 0.0018061 Peptidoglycan polymer (n subunits) + 0.0079397 Adenosylcobalamin + 0.0018061 Anteisoheptadecanoyllipoteichoic acid (n=24), linked, unsubstituted + 0.0018061 Anteisoheptadecanoyllipoteichoic acid (n=24), linked, N-acetyl-D-glucosamine + 0.0018061 Anteisoheptadecanoyllipoteichoic acid (n=24), linked, D-alanine substituted + 0.0018061 Anteisoheptadecanoyllipoteichoic acid (n=24), linked, glucose substituted + 0.26756 L-alanine + 0.0079397 S-Adenosyl-L-methionine + 0.1934 L-arginine + 0.14833 L-asparagine + 0.14833 L-aspartate + 41.2914 ATP + 0.0079397 calcium(2+) + 0.0079397 Chloride + 0.0085871 cardiolipin (tetraoctadecanoyl, n-C18:0) + 0.0085871 cardiolipin (14-methyl-hexadecanoyl, anteiso-C17) + 0.0085871 cardiolipin (15-methyl-hexadecanoyl, iso-C17) + 0.0079397 CoA + 0.0079397 Co2+ + 0.026124 CTP + 0.0079397 Cu2+ + 0.056954 L-cysteine + 0.016744 dATP + 0.010133 dCTP + 0.010133 dGTP + DNA replication + 0.016744 dTTP + 0.0079397 FAD + 0.0079397 Fe2+ + 0.0079397 Fe3+ + 0.261 L-glutamine + 0.261 L-glutamate + 0.40933 Glycine + 0.0018061 glycerol teichoic acid (n=45), linked, unsubstituted + 0.0018061 glycerol teichoic acid (n=45), linked, D-ala substituted + 0.0018061 glycerol teichoic acid (n=45), linked, glucose substituted + 0.0079397 Reduced glutathione + 0.042403 GTP + 41.257 H+ + 0.081948 L-histidine + 0.0018061 Isoheptadecanoyllipoteichoic acid (n=24), linked, unsubstituted + 0.0018061 Isoheptadecanoyllipoteichoic acid (n=24), linked, N-acetyl-D-glucosamine + 0.0018061 Isoheptadecanoyllipoteichoic acid (n=24), linked, D-alanine substituted + 0.0018061 Isoheptadecanoyllipoteichoic acid (n=24), linked, glucose substituted + 0.27043 L-isoleucine + 0.0079397 potassium + 0.34746 L-leucine + 0.3237 L-lysine + 0.1135 L-methionine + 0.0079397 magnesium + 0.0079397 Mn2+ + 0.0079397 Menaquinone 8 + 0.0079397 NAD+ + 0.0079397 NADP+ + 0.0085871 phosphatidylethanolamine (dioctadecanoyl, n-C18:0) + 0.0085871 Phosphatidylethanolamine (14-methyl-hexadecanoyl, anteiso-C17) + 0.0085871 Phosphatidylethanolamine (15-methyl-hexadecanoyl, iso-C17) + 0.0085871 Phosphatidylglycerol (dioctadecanoyl, n-C18:0) + 0.0085871 Phosphatidylglycerol (14-methyl-hexadecanoyl, anteiso-C17) + 0.0085871 Phosphatidylglycerol (15-methyl-hexadecanoyl, iso-C17) + 0.17619 L-phenylalanine + 0.0079397 Protoheme + 0.16103 L-proline + Protein biosynthesis + 0.0079397 Putrescine + 0.0079397 Pyridoxal 5-phosphate + 0.0079397 Ubiquinone-8 + 0.0079397 Riboflavin + RNA transcription + 0.21675 L-serine + 0.0079397 Siroheme + 0.0079397 sulfate + 0.0079397 Spermidine + 0.0018061 Stearoyllipoteichoic acid (n=24), linked, unsubstituted + 0.0018061 Stearoyllipoteichoic acid (n=24), linked, N-acetyl-D-glucosamine + 0.0018061 Stearoyllipoteichoic acid (n=24), linked, D-alanine substituted + 0.0018061 Stearoyllipoteichoic acid (n=24), linked, glucose substituted + 0.0018061 minor teichoic acid (acetylgalactosamine glucose phosphate, n=30) + 0.0079397 5,6,7,8-Tetrahydrofolate + 0.0079397 Thiamine diphosphate + 0.18684 L-threonine + 0.054496 L-tryptophan + 0.11104 L-tyrosine + 0.0018061 Undecaprenyl diphosphate + 0.028225 UTP + 0.30772 L-valine + 0.0079397 Zinc -> 0.0072242 Peptidoglycan polymer (n-1 subunits) + 41.257 ADP + 0.0079397 apoprotein + Produced biomass + 0.0079397 Cobinamide + 0.0079397 5,6-Dimethylbenzimidazole + 45.354 H2O + 41.2491 phosphate + 0.1849 Diphosphate  (cytosol)

10. NADH dehydrogenase (demethylmenaquinone-8 & 0 protons), EC 1.6.5.3
   2-Demethylmenaquinone 8 + H+ + NADH -> 2-Demethylmenaquinol 8 + NAD+  (cytosol)
   Genes: UMQ_RS05705 or UMQ_RS13000

11. Trimethylamine N-oxide reductase (demethylmenaquinol 8), EC 1.6.6.9
   2-Demethylmenaquinol 8 + H+ + Trimethylamine N-oxide -> 2-Demethylmenaquinone 8 + H2O + trimethylamine  (cytosol)

Genes: UMQ_RS14930, UMQ_RS14935, UMQ_RS14925, UMQ_RS14920, UMQ_RS14940, 1158666.3.1899_19.peg, 1158666.3.1900.peg, UMQ_RS13030, UMQ_RS05705, UMQ_RS13000